Cardiolipin Biosynthesis CL(a-13:0/i-12:0/a-25:0/a-15:0)[rac] (SMP0553159)

Organism: Bos taurus
Category: Metabolite Pathway / Metabolic
Propagated by homology from SMP0375573

Reactions among these elements
1. Dihydroxyacetone phosphate + NADH => Glycerol 3-phosphate + NAD; catalyst: Glycerol-3-phosphate dehydrogenase [NAD(+)], cytoplasmic (GPD1)
2. Anteisotridecanoyl-CoA + Glycerol 3-phosphate => Coenzyme A + LysoPA(a-13:0/0:0); catalyst: Glycerol-3-phosphate acyltransferase
3. LysoPA(a-13:0/0:0) + Isododecanoyl-CoA => PA(a-13:0/i-12:0) + Coenzyme A; catalyst: 1-Acyl-sn-glycerol-3-phosphate acyltransferase epsilon
4. Cytidine triphosphate + PA(a-13:0/i-12:0) => Pyrophosphate + CDP-DG(a-13:0/i-12:0); catalyst: Phosphatidate cytidylyltransferase 2
5. CDP-DG(a-13:0/i-12:0) + Glycerol 3-phosphate => PGP(a-13:0/i-12:0) + Cytidine monophosphate; catalyst: CDP-diacylglycerol--glycerol-3-phosphate 3-phosphatidyltransferase, mitochondrial

Proteins
Glycerol-3-phosphate dehydrogenase [NAD(+)], cytoplasmic (GPD1, Q5EA88); Phosphatidate cytidylyltransferase 2 (CDS2, A0JNC1); CDP-diacylglycerol--glycerol-3-phosphate 3-phosphatidyltransferase, mitochondrial (PGS1, Q2KJ28)

Metabolites
Anteisotridecanoyl-CoA; CDP-DG(a-13:0/i-12:0); CDP-DG(a-25:0/a-15:0); Cytidine monophosphate; Cytidine triphosphate; Dihydroxyacetone phosphate; Glycerol 3-phosphate; Isododecanoyl-CoA; LysoPA(a-13:0/0:0); NAD; NADH; PA(a-13:0/i-12:0); PG(16:0/16:0); PGP(a-13:0/i-12:0)

Summary
Cardiolipin (CL) is an important component of the inner mitochondrial membrane where it constitutes about 20% of the total lipid composition. It is essential for the optimal function of numerous enzymes that are involved in mitochondrial energy metabolism (Wikipedia). Cardiolipin biosynthesis occurs mainly in the mitochondria, but there also exists an alternative synthesis route for CDP-diacylglycerol that takes place in the endoplasmic reticulum. This second route may supplement this pathway. All membrane-localized enzymes are coloured dark green in the image. First, dihydroxyacetone phosphate (or glycerone phosphate) from glycolysis is used by the cytosolic enzyme glycerol-3-phosphate dehydrogenase [NAD(+)] to synthesize sn-glycerol 3-phosphate. Second, the mitochondrial outer membrane enzyme glycerol-3-phosphate acyltransferase esterifies an acyl-group to the sn-1 position of sn-glycerol 3-phosphate to form 1-acyl-sn-glycerol 3-phosphate (lysophosphatidic acid or LPA). Third, the enzyme 1-acyl-sn-glycerol-3-phosphate acyltransferase converts LPA into phosphatidic acid (PA or 1,2-diacyl-sn-glycerol 3-phosphate) by esterifying an acyl-group to the sn-2 position of the glycerol backbone. PA is then transferred to the inner mitochondrial membrane to continue cardiolipin synthesis. Fourth, magnesium-dependent phosphatidate cytidylyltransferase catalyzes the conversion of PA into CDP-diacylglycerol. Fifth, CDP-diacylglycerol--glycerol-3-phosphate 3-phosphatidyltransferase synthesizes phosphatidylglycerophosphate (PGP). Sixth, phosphatidylglycerophosphatase and protein-tyrosine phosphatase dephosphorylates PGP to form phosphatidylglycerol (PG). Last, cardiolipin synthase catalyzes the synthesis of cardiolipin by transferring a phosphatidyl group from a second CDP-diacylglycerol to PG. It requires a divalent metal cation cofactor.

References
PMID 16305752, PMID 16276094, PMID 19393038